1196171.3 (emmamglass/PATHGENN): Pantothenate and CoA biosynthesis
Organism: Listeria monocytogenes serotype 4b str. 02-1103
14 reactions and 13 genes.
The model file names no subsystems; reactions are grouped by the subsystem or pathway that their identifiers have in BiGG, VMH, KEGG or MetaCyc, so a group may be only a fragment of its pathway.
The model names genes by KEGG entries, such as lmf:LMOf2365_2030. These are probably homologs, not this organism's own genes.

1. Acetolactate Synthase, EC 2.2.1.6
   2 Pyruvate + H+ => CO2 + ALCTT  (cytosol)
   Genes: lmf:LMOf2365_2030 or lmf:LMOf2365_2007 or lmo:lmo1985

2. 2,3-Dihydroxy-3-Methylbutanoate:Nadp+ Oxidoreductase (Isomerizing), EC 1.1.1.86
   ALCTT + NADPH + H+ <=> 2,3-Dihydroxy-isovalerate + NADP  (cytosol)
   Genes: lmf:LMOf2365_2009

3. 2,3-Dihydroxy-3-methylbutanoate hydro-lyase, EC 4.2.1.9
   2,3-Dihydroxy-isovalerate => H2O + 3-Methyl-2-oxobutanoate  (cytosol)
   Genes: lmf:LMOf2365_2006

4. 3-CH3-2-OXOBUTANOATE-OH-CH3-XFER-RXN, EC 2.1.2.11
   H2O + 3-Methyl-2-oxobutanoate + 5-10-Methylenetetrahydrofolate <=> 2-Dehydropantoate + Tetrahydrofolate  (cytosol)
   Genes: lmf:LMOf2365_1931

5. (R)-Pantoate:NADP+ 2-oxidoreductase, EC 1.1.1.169
   Pantoate + NADP <=> NADPH + H+ + 2-Dehydropantoate  (cytosol)
   Genes: lmf:LMOf2365_2077

6. ATP:pantothenate 4'-phosphotransferase, EC 2.7.1.33, 2.7.1.34
   Pantetheine + ATP <=> Phosphopantetheine + ADP + H+  (cytosol)
   Genes: lmo:lmo0922 or lmf:LMOf2365_0232

7. Pantetheine-Phosphate Adenylyltransferase, EC 2.7.7.3
   ATP + Phosphopantetheine => PPi + Dephospho-CoA  (cytosol)
   Genes: lmf:LMOf2365_2083

8. Dephospho-Coa Kinase, EC 2.7.1.24
   Dephospho-CoA + ATP => ADP + CoA + H+  (cytosol)
   Genes: lmf:LMOf2365_1585

9. ATP:pantothenate 4'-phosphotransferase, EC 2.7.1.33
   PAN + ATP <=> ADP + H+ + 4-phosphopantothenate  (cytosol)
   Genes: lmo:lmo0922 or lmf:LMOf2365_0232

10. (R)-4'-Phosphopantothenate:L-Cysteine Ligase, EC 6.3.2.5
   4-phosphopantothenate + CTP + L-Cysteine => PPi + CMP + 2 H+ + (R)-4'-Phosphopantothenoyl-L-cysteine  (cytosol)
   Genes: lmf:LMOf2365_1853

11. N-[(R)-4'-Phosphopantothenoyl]-L-cysteine carboxy-lyase, EC 4.1.1.36
   (R)-4'-Phosphopantothenoyl-L-cysteine + H+ => Phosphopantetheine + CO2  (cytosol)
   Genes: lmf:LMOf2365_1853

12. ATP:pantothenate 4'-phosphotransferase, EC 2.7.1.33
   N-Pantothenoylcysteine + ATP <=> ADP + H+ + (R)-4'-Phosphopantothenoyl-L-cysteine  (cytosol)
   Genes: lmo:lmo0922 or lmf:LMOf2365_0232

13. CoA:apo-[acyl-carrier-protein] pantetheinephosphotransferase, EC 2.7.8.-, 2.7.8.7
   apo-ACP + CoA <=> Adenosine 3-5-bisphosphate + ACP  (cytosol)
   Genes: lmo:lmo0885

14. Pantothenate amidohydrolase, EC 3.5.1.22
   H2O + PAN <=> beta-Alanine + Pantoate  (cytosol)

Genes: lmf:LMOf2365_2009, lmf:LMOf2365_2006, lmf:LMOf2365_2030, lmf:LMOf2365_2007, lmo:lmo1985, lmf:LMOf2365_1585, lmf:LMOf2365_1853, lmo:lmo0922, lmf:LMOf2365_0232, lmo:lmo0885, lmf:LMOf2365_1931, lmf:LMOf2365_2083, lmf:LMOf2365_2077